Cardiolipin Biosynthesis CL(20:3(11Z,14Z,17Z)/18:0/18:1(9Z)/18:0) (SMP0318654)

Organism: Mus musculus
Category: Metabolite Pathway / Metabolic

Reactions among these elements:
1. Dihydroxyacetone phosphate + NADH => Glycerol 3-phosphate + NAD; catalysed by Glycerol-3-phosphate dehydrogenase [NAD(+)], cytoplasmic (Gpd1)

Proteins:
Glycerol-3-phosphate dehydrogenase [NAD(+)], cytoplasmic (Gpd1, P13707); Glycerol-3-phosphate dehydrogenase [NAD(+)], cytoplasmic (Gpd1, Q5DTS5); 1-Acyl-sn-glycerol-3-phosphate acyltransferase epsilon (Agpat5, Q9D1E8); 1-acyl-sn-glycerol-3-phosphate acyltransferase epsilon (Agpat5, Q8CGN6); Phosphatidate cytidylyltransferase 2 (Cds2, Q99L43); Phosphatidate cytidylyltransferase 2 (Cds2, Q6NSU1); CDP-diacylglycerol--glycerol-3-phosphate 3-phosphatidyltransferase, mitochondrial (Pgs1, Q8BHF7); CDP-diacylglycerol--glycerol-3-phosphate 3-phosphatidyltransferase, mitochondrial (Pgs1, Q8R4R7); Phosphatidylglycerophosphatase and protein-tyrosine phosphatase 1 (Ptpmt1, Q66GT5); Phosphatidylglycerophosphatase and protein-tyrosine phosphatase 1 (Ptpmt1, Q9D622); Glycerol-3-phosphate acyltransferase; Cardiolipin synthase

Genes in the diagram:
Gpam, Crls1

Metabolites:
CDP-DG(18:1(9Z)/18:0); Coenzyme A; Cytidine monophosphate; Cytidine triphosphate; Dihydroxyacetone phosphate; Eicosatrienoyl-CoA; Glycerol 3-phosphate; Hydrogen Ion; NAD; NADH; PG(16:0/16:0); Phosphate; Pyrophosphate; Stearoyl-CoA; Water

Description:
Cardiolipin (CL) is an important component of the inner mitochondrial membrane where it constitutes about 20% of the total lipid composition. It is essential for the optimal function of numerous enzymes that are involved in mitochondrial energy metabolism (Wikipedia). Cardiolipin biosynthesis occurs mainly in the mitochondria, but there also exists an alternative synthesis route for CDP-diacylglycerol that takes place in the endoplasmic reticulum. This second route may supplement this pathway. All membrane-localized enzymes are coloured dark green in the image. First, dihydroxyacetone phosphate (or glycerone phosphate) from glycolysis is used by the cytosolic enzyme glycerol-3-phosphate dehydrogenase [NAD(+)] to synthesize sn-glycerol 3-phosphate. Second, the mitochondrial outer membrane enzyme glycerol-3-phosphate acyltransferase esterifies an acyl-group to the sn-1 position of sn-glycerol 3-phosphate to form 1-acyl-sn-glycerol 3-phosphate (lysophosphatidic acid or LPA). Third, the enzyme 1-acyl-sn-glycerol-3-phosphate acyltransferase converts LPA into phosphatidic acid (PA or 1,2-diacyl-sn-glycerol 3-phosphate) by esterifying an acyl-group to the sn-2 position of the glycerol backbone. PA is then transferred to the inner mitochondrial membrane to continue cardiolipin synthesis. Fourth, magnesium-dependent phosphatidate cytidylyltransferase catalyzes the conversion of PA into CDP-diacylglycerol. Fifth, CDP-diacylglycerol--glycerol-3-phosphate 3-phosphatidyltransferase synthesizes phosphatidylglycerophosphate (PGP). Sixth, phosphatidylglycerophosphatase and protein-tyrosine phosphatase dephosphorylates PGP to form phosphatidylglycerol (PG). Last, cardiolipin synthase catalyzes the synthesis of cardiolipin by transferring a phosphatidyl group from a second CDP-diacylglycerol to PG. It requires a divalent metal cation cofactor.

References:
PMID 3027100, PMID 3755721, PMID 3015943, PMID 1721057, PMID 16682971, PMID 16141072